Arginine and proline metabolism in Staphylococcus aureus M1092
Subsystem of AGORA2 Staphylococcus aureus M1092, a genome-scale metabolic model of Staphylococcus aureus M1092, version 2.01. It holds 24 reactions and 27 genes.

reaction | equation | compartment | EC | gene rule | PMID
5-deoxyadenosine nuclosidase | 5-Deoxyadenosine + Water → 5-deoxyribose + Adenine | cytosol | - | - | -
acetylornithine transaminase | N(2)-acetyl-L-ornithine + 2-Oxoglutarate ⇌ 2-acetamido-5-oxopentanoate + L-glutamate | cytosol | 2.6.1.11 | 1158466.3.820_7.peg | -
ornithine transacetylase | N(2)-acetyl-L-ornithine + L-glutamate ⇌ N-acetyl-L-glutamate(2-) + Ornithine | cytosol | 2.3.1.35 | 1158466.3.2606_17.peg or 1158466.3.2628_17.peg | -
acetylglutamate kinase | N-acetyl-L-glutamate(2-) + ATP → N-acetyl-L-gamma-glutamyl phosphate(3-) + ADP | cytosol | 2.7.2.8 | 1158466.3.819_19_1.peg | -
ornithine transaminase | 2-Oxoglutarate + Ornithine → L-Glutamate 5-semialdehyde + L-glutamate | cytosol | 2.6.1.13 | U5M_RS08210 | -
Adenosylmethionine Decarboxylase | S-Adenosyl-L-methionine + proton → S-Adenosylmethioninamine + Carbon dioxide | cytosol | 4.1.1.50 | - | -
allophanate hydrolase | Allophanate + Water + 3 proton → 2 Carbon dioxide + 2 Ammonium | cytosol | 3.5.1.54 | (U5M_RS15150 or U5M_RS10775) and (U5M_RS10770 or U5M_RS15155) | -
amidase | 4-Guanidinobutanamide + Water → 4-Guanidinobutanoate + Ammonium | cytosol | 3.5.1.4 | U5M_RS17385 or U5M_RS17280 | -
amidase | Water + 2-Phenylacetamide → Ammonium + phenylacetate | cytosol | 3.5.1.4 | U5M_RS17385 or U5M_RS17280 | -
amidase | Acetamide + Water → Acetate + Ammonium | cytosol | 3.5.1.4 | U5M_RS17385 or U5M_RS17280 | -
amidase | Acrylamide + Water → acrylate + Ammonium | cytosol | 3.5.1.4 | U5M_RS17280 or U5M_RS17385 | -
Arginine deiminase | L-arginine + Water → L-citrulline + Ammonium | cytosol | 3.5.3.6 | U5M_RS06975 | -
arginine decarboxylase | L-arginine + proton → agmatinium(2+) + Carbon dioxide | cytosol | 4.1.1.19 | U5M_RS09545 | -
agmatinase | agmatinium(2+) + Water → Putrescine + Urea | cytosol | 3.5.3.11 | - | -
urease | Water + 2 proton + Urea → Carbon dioxide + 2 Ammonium | cytosol | 3.5.1.5 | (U5M_RS05280 and U5M_RS05275 and U5M_RS05270) or (U5M_RS05285 and U5M_RS05290 and U5M_RS05295 and U5M_RS05300) | -
Carbamate kinase | ATP + Carbon dioxide + Ammonium ⇌ ADP + Carbamoyl phosphate + 2 proton | cytosol | 2.7.2.2 | U5M_RS06960 or U5M_RS12990 | -
L-Erythro-4-Hydroxyglutamate:2-Oxoglutarate Aminotransferase | 2-Oxoglutarate + erythro-4-hydroxy-L-glutamate(1-) → 4-hydroxy-2-oxoglutarate(2-) + L-glutamate | cytosol | 2.6.1.1 | U5M_RS16925 | -
methylthioadenosine nucleosidase | 5-Methylthioadenosine + Water → 5-Methylthio-D-ribose + Adenine | cytosol | 3.2.2.16 | U5M_RS15105 and U5M_RS15105 | -
Nitric Oxide Synthase (Intermediate Forming) | L-arginine + proton + Nicotinamide adenine dinucleotide phosphate - reduced + O2 → Water + Nicotinamide adenine dinucleotide phosphate + N-(omega)-Hydroxyarginine | cytosol | 1.14.13.39 | U5M_RS16820 | -
N-(omega)-Hydroxyarginine,NADPH:oxygen oxidoreductase (nitric-oxide-forming) | Nicotinamide adenine dinucleotide phosphate - reduced + 2 N-(omega)-Hydroxyarginine + 2 O2 → 2 L-citrulline + 2 Water + proton + Nicotinamide adenine dinucleotide phosphate + 2 Nitric oxide | cytosol | 1.14.13.165 | U5M_RS16820 | -
L-ProlineNADP+ 5-oxidoreductase | Nicotinamide adenine dinucleotide phosphate + L-proline ⇌ 1-Pyrroline-5-carboxylate + 2 proton + Nicotinamide adenine dinucleotide phosphate - reduced | cytosol | 1.5.1.2 | U5M_RS14645 | -
L-ProlineNAD+ 5-Oxidoreductase | Nicotinamide adenine dinucleotide + L-proline → 1-Pyrroline-5-carboxylate + 2 proton + Nicotinamide adenine dinucleotide - reduced | cytosol | 1.5.1.2, 1.5.99.8 | U5M_RS14645 | -
Proline Dehydrogenase | Flavin adenine dinucleotide oxidized + L-proline → 1-Pyrroline-5-carboxylate + Flavin adenine dinucleotide reduced + proton | cytosol | 1.5.-.-, 1.5.99.8 | U5M_RS15900 | -
Proline dehydrogenase (trans-4-Hydroxy-L-proline) | trans-4-hydroxy-L-proline + Flavin adenine dinucleotide oxidized ⇌ L-1-Pyrroline-3-hydroxy-5-carboxylate + Flavin adenine dinucleotide reduced + proton | cytosol | 1.5.99.8 | U5M_RS15900 | -

Genes: 1158466.3.819_19_1.peg, 1158466.3.820_7.peg, U5M_RS15150, U5M_RS10775, U5M_RS10770, U5M_RS15155, U5M_RS17385, U5M_RS17280, U5M_RS06975, U5M_RS09545, U5M_RS06960, U5M_RS12990, U5M_RS16925, U5M_RS15105, U5M_RS16820, U5M_RS08210, 1158466.3.2606_17.peg, 1158466.3.2628_17.peg, U5M_RS14645, U5M_RS15900, U5M_RS05280, U5M_RS05275, U5M_RS05270, U5M_RS05285, U5M_RS05290, U5M_RS05295, U5M_RS05300